# Cardiolipin Biosynthesis CL(18:2(9Z,12Z)/20:4(5Z,8Z,11Z,14Z)/20:3(11Z,14Z,17Z)/18:4(6Z,9Z,12Z,15Z)) (SMP0218238)

Organism: Homo sapiens
Category: Metabolite Pathway / Metabolic

## Description
Cardiolipin (CL) is an important component of the inner mitochondrial membrane where it constitutes about 20% of the total lipid composition. It is essential for the optimal function of numerous enzymes that are involved in mitochondrial energy metabolism (Wikipedia). Cardiolipin biosynthesis occurs mainly in the mitochondria, but there also exists an alternative synthesis route for CDP-diacylglycerol that takes place in the endoplasmic reticulum. This second route may supplement this pathway. All membrane-localized enzymes are coloured dark green in the image. First, dihydroxyacetone phosphate (or glycerone phosphate) from glycolysis is used by the cytosolic enzyme glycerol-3-phosphate dehydrogenase [NAD(+)] to synthesize sn-glycerol 3-phosphate. Second, the mitochondrial outer membrane enzyme glycerol-3-phosphate acyltransferase esterifies an acyl-group to the sn-1 position of sn-glycerol 3-phosphate to form 1-acyl-sn-glycerol 3-phosphate (lysophosphatidic acid or LPA). Third, the enzyme 1-acyl-sn-glycerol-3-phosphate acyltransferase converts LPA into phosphatidic acid (PA or 1,2-diacyl-sn-glycerol 3-phosphate) by esterifying an acyl-group to the sn-2 position of the glycerol backbone. PA is then transferred to the inner mitochondrial membrane to continue cardiolipin synthesis. Fourth, magnesium-dependent phosphatidate cytidylyltransferase catalyzes the conversion of PA into CDP-diacylglycerol. Fifth, CDP-diacylglycerol--glycerol-3-phosphate 3-phosphatidyltransferase synthesizes phosphatidylglycerophosphate (PGP). Sixth, phosphatidylglycerophosphatase and protein-tyrosine phosphatase dephosphorylates PGP to form phosphatidylglycerol (PG). Last, cardiolipin synthase catalyzes the synthesis of cardiolipin by transferring a phosphatidyl group from a second CDP-diacylglycerol to PG. It requires a divalent metal cation cofactor.

## References
PMID 16678169, PMID 21173190, PMID 22409430, PMID 16460752, PMID 24549054, PMID 7772607, PMID 14702039, PMID 17974005